One subsystem of GeneralModel (HelikarLab/COMO), a genome-scale metabolic model of Homo sapiens: 26 reactions and 46 genes.

reaction | equation | compartment | EC | gene rule | PMID
Steroid 17Alpha-Monooxygenase | H+ + NADPH + Oxygen + Pregnenolone => 17Alpha-Hydroxypregnenolone + H2O + NADP+ | cytoplasm | 1.14.99.9 | CYP17A1 | -
17Alpha-Hydroxypregnenolone Acetaldehyde-Lyase | 17Alpha-Hydroxypregnenolone + 2 H+ + 2 NADPH + Oxygen => Acetaldehyde + 3Beta-Hydroxyandrost-5-En-17-One + 2 H2O + 2 NADP+ | cytoplasm | 4.1.2.30 | CYP17A1 | -
3Beta-Hydroxy-Delta5-Steroid Dehydrogenase | 3Beta-Hydroxyandrost-5-En-17-One + NAD+ => Androst-5-Ene-3,17-Dione + H+ + NADH | cytoplasm | 1.1.1.145 | HSD3B1 or HSD3B2 | -
Steroid Delta-Isomerase | Androst-5-Ene-3,17-Dione + H+ + NAD+ => Androst-4-Ene-3,17-Dione + NADH | cytoplasm | 5.3.3.1 | HSD3B1 or HSD3B2 | -
Delta4-3-Oxosteroid 5Beta-Reductase | Androst-4-Ene-3,17-Dione + H+ + NADPH <=> 5Alpha-Androstane-3,17-Dione + NADP+ | cytoplasm | 1.3.1.3, 1.3.99.6 | AKR1D1 | -
3 (Or 17)Alpha-Hydroxysteroid Dehydrogenase | 5Alpha-Androstane-3,17-Dione + H+ + NADH => Androsterone + NAD+ | cytoplasm | 1.1.1.209, 1.1.1.213, 1.1.1.50 | AKR1C2 or AKR1C1 or AKR1C3 or AKR1C4 | -
Steryl-Sulfatase | Androsterone + H+ + Sulfate <=> Androsterone Sulfate + H2O | cytoplasm | 3.1.6.2 | STS | -
3 (Or 17)Alpha-Hydroxysteroid Dehydrogenase | 5Alpha-Androstane-3,17-Dione + H+ + NADPH => Androsterone + NADP+ | cytoplasm | 1.1.1.209, 1.1.1.213, 1.1.1.50 | AKR1C2 or AKR1C1 or AKR1C3 or AKR1C4 | -
Alcohol Sulfotransferase | 17Alpha-Hydroxypregnenolone + 3'-Phosphoadenylyl Sulfate => 17Alpha-Hydroxypregnenolone Sulfate + H+ + Adenosine 3,5-Bismonophosphate | cytoplasm | 2.8.2.2 | SULT2B1 | -
3Beta-Hydroxy-Delta5-Steroid Dehydrogenase | 17Alpha-Hydroxypregnenolone + NAD+ => Pregn-5-Ene-3,20-Dione-17-Ol + H+ + NADH | cytoplasm | 1.1.1.145 | HSD3B1 or HSD3B2 | -
Steroid Delta-Isomerase | Pregn-5-Ene-3,20-Dione-17-Ol => 17Alpha-Hydroxyprogesterone | cytoplasm | 5.3.3.1 | HSD3B1 or HSD3B2 | -
3Beta-Hydroxy-Delta5-Steroid Dehydrogenase | 3Beta-Hydroxyandrost-5-En-17-One + NAD+ => Androst-5-Ene-3,17-Dione + H+ + NADH | endoplasmic_reticulum | 1.1.1.145 | HSD3B1 or HSD3B2 | -
Steroid Delta-Isomerase | Androst-5-Ene-3,17-Dione + H+ + NAD+ => Androst-4-Ene-3,17-Dione + NADH | endoplasmic_reticulum | 5.3.3.1 | HSD3B1 or HSD3B2 | -
3-Oxo-5Alpha-Steroid 4-Dehydrogenase (NADP+) | H+ + NADPH + Testosterone => 17Beta-Hydroxy-5Alpha-Androstan-3-One + NADP+ | cytoplasm | 1.3.1.22 | SRD5A2 or SRD5A3 or SRD5A1 | -
3Alpha-Hydroxysteroid 3-Dehydrogenase (Si-Specific) | 5Alpha-Androstane-3Alpha,17Beta-Diol + NADP+ <=> 17Beta-Hydroxy-5Alpha-Androstan-3-One + H+ + NADPH | cytoplasm | 1.1.1.50 | - | -
Steryl-Sulfatase | 17Beta-Hydroxy-5Alpha-Androstan-3-One + H+ + Sulfate <=> 5Alpha-Dihydrotestosterone Sulfate + H2O | cytoplasm | 3.1.6.2 | STS | -
Unspecific Monooxygenase | 2 H+ + Oxygen + Testosterone => H2O + W Hydroxy Testosterone | cytoplasm | 1.14.14.1 | CYP3A43 or CYP2D6 or CYP3A5 or CYP2C18 or CYP2E1 or CYP2J2 or CYP19A1 or CYP1B1 or CYP2C9 or CYP2C8 or CYP1A1 or CYP1A2 or CYP4B1 or CYP2U1 or CYP3A4 or CYP3A7 or CYP2C19 or CYP2S1 or CYP4F11 or CYP4Z1 or CYP4F12 or CYP4X1 or CYP4F8 or CYP2B6 or CYP2F1 or CYP2A13 or CYP2A7 or CYP2A6 | -
Peroxidase | 17Beta-Estradiol-3,4-Semiquinone + 2 H2O <=> Hydrogen Peroxide + 4-Hydroxyestradiol | cytoplasm | 1.11.1.7, 1.11.1.8, 1.11.2.2 | MPO or TPO or PRDX6 or LPO or EPX | -
Peroxidase | 17Beta-Estradiol-3,4-Semiquinone + 2 H2O <=> Hydrogen Peroxide + 4-Hydroxyestradiol | lysosome | 1.11.1.7, 1.11.1.8, 1.11.2.2 | MPO or TPO or PRDX6 or LPO or EPX | -
Quinine 3-Monooxygenase | Estrone + H+ + NADPH + Oxygen => 2-Hydroxyestrone + H2O + NADP+ | cytoplasm | 1.14.13.67 | - | -
Catechol O-Methyltransferase | 2-Hydroxyestrone + S-Adenosyl-L-Methionine <=> 2-Methoxyestrone + S-Adenosyl-L-Homocysteine + H+ | cytoplasm | 2.1.1.6 | - | -
Catechol O-Methyltransferase | 2-Hydroxyestradiol + S-Adenosyl-L-Methionine <=> 2-Methoxyestradiol-17Beta + S-Adenosyl-L-Homocysteine + H+ | cytoplasm | 2.1.1.6 | - | -
Quinine 3-Monooxygenase | Estradiol + H+ + NADPH + Oxygen => H2O + 4-Hydroxyestradiol + NADP+ | cytoplasm | 1.14.13.67 | - | -
Unspecific Monooxygenase | Estrone + H+ + NADPH + Oxygen => 16Alpha-Hydroxyestrone + H2O + NADP+ | cytoplasm | 1.14.14.1 | - | -
Unspecific Monooxygenase | Estrone + H+ + NADPH + Oxygen => 16Alpha-Hydroxyestrone + H2O + NADP+ | endoplasmic_reticulum | 1.14.14.1 | CYP1A1 or CYP1A2 or CYP2E1 or CYP3A4 or CYP2C8 or CYP2D6 or CYP2A6 or CYP19A1 or CYP2C9 or CYP4B1 or CYP2B6 or CYP3A5 or CYP2A7 or CYP3A7 or CYP2F1 or CYP2C18 or CYP2J2 or CYP4F8 or CYP1B1 or CYP2A13 or CYP4Z1 or CYP4X1 or CYP2S1 or CYP3A43 or CYP4F11 or CYP4F12 | -
Unspecific Monooxygenase | Estradiol + H+ + NADPH + Oxygen => 2-Hydroxyestradiol + H2O + NADP+ | cytoplasm | 1.14.14.1 | - | -

Subsystem: Androgen and estrogen synthesis and metabolism